v4.1.2 (Halion1/dFBA-Y.lipo): Cysteine and methionine metabolism
Organism: Yarrowia lipolytica
52 reactions and 35 genes.

reaction | equation | compartment | EC | gene rule | PMID
y000013: 2,3-diketo-5-methylthio-1-phosphopentane degradation reaction | 5-(methylsulfanyl)-2,3-dioxopentyl phosphate + 3 H2O => 4-methylthio-2-oxobutanoate + formate + 6 H+ + phosphate | cytoplasm | 1.13.11.54, 3.1.3.77 | YALI0D16797g and YALI0A14498g | 14506228
y000029: 2-oxo-4-methyl-3-carboxypentanoate decarboxylation | (2S)-2-isopropyl-3-oxosuccinate + H+ => 4-methyl-2-oxopentanoate + CO2 | cytoplasm | 2.6.1.42 | YALI0F19910g | -
y000699: leucine transaminase | 2-oxoglutarate + L-leucine <=> 4-methyl-2-oxopentanoate + L-glutamate | cytoplasm | 2.6.1.42 | YALI0F19910g | 9748245
y000018: 2-aminoadipate transaminase | 2-oxoadipic acid + L-glutamate <=> 2-oxoglutarate + L-2-aminoadipate | cytoplasm | 2.6.1.39, 2.6.1.57, 2.6.1.7 | YALI0E08360g or YALI0E20977g or YALI0E28787g | 10714900, 19342587
y000216: aspartate transaminase | 2-oxoglutarate + L-aspartate <=> L-glutamate + oxaloacetate | cytoplasm | 2.6.1.1 | YALI0B02178g or YALI0F29337g | 1859361
y000460: gamma-glutamylcysteine synthetase | ATP + L-cysteine + L-glutamate => ADP + H+ + L-gamma-glutamyl-L-cysteine + phosphate | cytoplasm | 6.3.2.2 | YALI0E30129g | -
y000485: glutathione synthetase | ATP + L-gamma-glutamyl-L-cysteine + L-glycine => ADP + glutathione + H+ + phosphate | cytoplasm | 6.3.2.3 | YALI0C17831g | -
y000663: isoleucine transaminase | 2-oxoglutarate + L-isoleucine <=> (S)-3-methyl-2-oxopentanoate + L-glutamate | cytoplasm | 2.6.1.42 | YALI0F19910g | 8798704
y000851: phenylalanine transaminase | 2-oxoglutarate + L-phenylalanine <=> keto-phenylpyruvate + L-glutamate | cytoplasm | 2.6.1.39, 2.6.1.57 | YALI0E20977g | 9491082, 9491083
y001063: tyrosine transaminase | 3-(4-hydroxyphenyl)pyruvate + L-glutamate <=> 2-oxoglutarate + L-tyrosine | cytoplasm | 2.6.1.39, 2.6.1.57 | YALI0E20977g | 9491082, 9491083
y000681: L-erythro-4-hydroxyglutamate:2-oxoglutarate aminotransferase | 2-oxoglutarate + erythro-4-hydroxy-L-glutamic acid => L-glutamate + 4-hydroxy-2-oxoglutarate | cytoplasm | 2.6.1.1 | YALI0B02178g or YALI0F29337g | -
y001087: valine transaminase | 2-oxoglutarate + L-valine <=> 3-methyl-2-oxobutanoate + L-glutamate | cytoplasm | 2.6.1.42 | YALI0F19910g | 9748245
y001056: tryptophan transaminase | 2-oxoglutarate + L-tryptophan => indole-3-pyruvate + L-glutamate | cytoplasm | 2.6.1.39, 2.6.1.57 | YALI0E20977g | 9491082, 9491083
y000714: malate dehydrogenase, cytoplasmic | (S)-malate + NAD <=> H+ + NADH + oxaloacetate | cytoplasm | 1.1.1.37 | YALI0E14190g | 11914276
y000030: 2-oxo-4-methyl-3-carboxypentanoate decarboxylation | (2S)-2-isopropyl-3-oxosuccinate + H+ => 4-methyl-2-oxopentanoate + CO2 | mitochondrion | 2.6.1.42 | YALI0D01265g | -
y000700: leucine transaminase | 2-oxoglutarate + L-leucine <=> 4-methyl-2-oxopentanoate + L-glutamate | mitochondrion | 2.6.1.42 | YALI0D01265g | 8798704
y000217: aspartate transaminase | L-glutamate + oxaloacetate => 2-oxoglutarate + L-aspartate | mitochondrion | 2.6.1.1 | YALI0B02178g or YALI0F29337g | 1482685
y000664: isoleucine transaminase | 2-oxoglutarate + L-isoleucine <=> (S)-3-methyl-2-oxopentanoate + L-glutamate | mitochondrion | 2.6.1.42 | YALI0D01265g | 8798704
y001088: valine transaminase, mitochondiral | 2-oxoglutarate + L-valine <=> 3-methyl-2-oxobutanoate + L-glutamate | mitochondrion | 2.6.1.42 | YALI0D01265g | 9748245
y000682: L-erythro-4-hydroxyglutamate:2-oxoglutarate aminotransferase | 2-oxoglutarate + erythro-4-hydroxy-L-glutamic acid => L-glutamate + 4-hydroxy-2-oxoglutarate | mitochondrion | 2.6.1.1 | YALI0B02178g or YALI0F29337g | -
y000215: aspartate kinase | ATP + L-aspartate => 4-phospho-L-aspartate + ADP | cytoplasm | 2.7.2.4 | YALI0D11704g | 9315655
y000219: aspartate-semialdehyde dehydrogenase | 4-phospho-L-aspartate + H+ + NADPH => L-aspartate 4-semialdehyde + NADP(+) + phosphate | cytoplasm | 1.2.1.11 | YALI0D13596g | 2570346
y000546: homoserine dehydrogenase (NADH) | H+ + L-aspartate 4-semialdehyde + NADH => L-homoserine + NAD | cytoplasm | 1.1.1.3 | YALI0D01089g | 8500624, 11341914
y000549: homoserine O-trans-acetylase | acetyl-CoA + L-homoserine => CoA + O-acetyl-L-homoserine | cytoplasm | 2.3.1.31 | YALI0E00836g | 16232856
y000311: cystathionine gamma-synthase | L-cysteine + O-acetyl-L-homoserine => acetate + H+ + L-cystathionine | cytoplasm | 2.5.1.48 | YALI0D17402g | 10821189
y000308: cystathionine b-lyase | H2O + L-cystathionine => ammonium + L-homocysteine + pyruvate | cytoplasm | 4.4.1.8 | YALI0D00605g | 10922376
y000085: 5-methyltetrahydropteroyltriglutamate-homocysteine S-methyltransferase | 5-methyltetrahydropteroyltri-L-glutamic acid + L-homocysteine => L-methionine + tetrahydropteroyltri-L-glutamic acid | cytoplasm | 2.1.1.14 | YALI0E12683g | 3542720
y000726: methionine adenosyltransferase | ATP + H2O + L-methionine => diphosphate + phosphate + S-adenosyl-L-methionine | cytoplasm | 2.5.1.6 | YALI0B14509g | 194884
y000145: adenosylmethionine decarboxylase | H+ + S-adenosyl-L-methionine => CO2 + S-adenosylmethioninamine | cytoplasm | 4.1.1.50 | YALI0E20361g | 3087344
y001001: spermidine synthase | putrescine + S-adenosylmethioninamine => 5'-S-methyl-5'-thioadenosine + H+ + spermidine | cytoplasm | 2.5.1.16 | YALI0E04763g or YALI0E33143g | -
y000075: 5'-methylthioadenosine phosphorylase | 5'-S-methyl-5'-thioadenosine + phosphate => adenine + S-methyl-5-thio-alpha-D-ribose 1-phosphate | cytoplasm | 2.4.2.28 | YALI0B13420g | 14506228
y001002: spermine synthase | S-adenosylmethioninamine + spermidine => 5'-S-methyl-5'-thioadenosine + H+ + spermine | cytoplasm | 2.5.1.22 | YALI0E04763g or YALI0E33143g | -
y000544: homocysteine S-methyltransferase | L-homocysteine + S-adenosyl-L-methionine => H+ + L-methionine + S-adenosyl-L-homocysteine | cytoplasm | 2.1.1.10 | YALI0F25641g | 11013242
y000144: adenosylhomocysteinase | H2O + S-adenosyl-L-homocysteine => adenosine + L-homocysteine | cytoplasm | 3.3.1.1 | YALI0F11759g | 15556636
y000309: cystathionine beta-synthase | L-homocysteine + L-serine => H2O + L-cystathionine | cytoplasm | 4.2.1.22 | YALI0E09108g | 10766767
y000310: cystathionine g-lyase | H2O + L-cystathionine => 2-oxobutanoate + ammonium + L-cysteine | cytoplasm | 4.4.1.1 | YALI0D00605g or YALI0F05874g | 1577698
y000815: O-succinylhomoserine lyase (L-cysteine) | L-cysteine + O-succinyl-L-homoserine <=> H+ + L-cystathionine + succinate | cytoplasm | 4.4.1.1 | YALI0D00605g or YALI0F05874g | 8511969
y000727: methionine synthase | 5-methyltetrahydrofolate + L-homocysteine => H+ + L-methionine + THF | cytoplasm | 2.1.1.14 | YALI0E12683g | 16083849
y000812: O-acetylhomoserine (thiol)-lyase | methanethiol + O-acetyl-L-homoserine => acetate + H+ + L-methionine | cytoplasm | 2.5.1.47, 2.5.1.49 | YALI0D25168g | 15042590
y000813: O-acetylhomoserine (thiol)-lyase | hydrogen sulfide + O-acetyl-L-homoserine => acetate + H+ + L-homocysteine | cytoplasm | 2.5.1.47, 2.5.1.49 | YALI0D25168g | 15042590
y000547: homoserine dehydrogenase (NADP) | H+ + L-aspartate 4-semialdehyde + NADPH => L-homoserine + NADP(+) | cytoplasm | 1.1.1.3 | YALI0D01089g | 8500624
y000312: cysteine synthase | hydrogen sulfide + O-acetyl-L-serine => acetate + H+ + L-cysteine | cytoplasm | 2.5.1.47, 2.5.1.49 | YALI0D25168g | 21623372, 7765825
y000689: L-serine deaminase | L-serine => ammonium + pyruvate | cytoplasm | 4.3.1.17, 4.3.1.19 | YALI0E10307g | 2194168
y000692: L-threonine deaminase | L-threonine => 2-oxobutanoate + ammonium | cytoplasm | 4.3.1.17, 4.3.1.19 | YALI0E10307g | 1628804
y000713: malate dehydrogenase | (S)-malate + NAD <=> H+ + NADH + oxaloacetate | mitochondrion | 1.1.1.37 | YALI0D16753g or YALI0E14190g | 9175438
y000715: malate dehydrogenase, peroxisomal | (S)-malate + NAD <=> H+ + NADH + oxaloacetate | peroxisome | 1.1.1.37 | YALI0D16753g or YALI0E14190g | 9175438
y000218: aspartate transaminase | 2-oxoglutarate + L-aspartate <=> L-glutamate + oxaloacetate | peroxisome | 2.6.1.1 | YALI0B02178g or YALI0F29337g | 9288922
y001065: tyrosine transaminase | 3-(4-hydroxyphenyl)pyruvate + L-glutamate => 2-oxoglutarate + L-tyrosine | peroxisome | 2.6.1.1 | YALI0B02178g or YALI0F29337g | -
y000683: L-erythro-4-hydroxyglutamate:2-oxoglutarate aminotransferase | 2-oxoglutarate + erythro-4-hydroxy-L-glutamic acid => 4-hydroxy-2-oxoglutarate + L-glutamate | peroxisome | 2.6.1.1 | YALI0B02178g or YALI0F29337g | -
y000943: purine-nucleoside phosphorylase | nicotinamide ribose + phosphate => alpha-D-ribose 1-phosphate + H+ + nicotinamide | cytoplasm | 2.4.2.1, 2.4.2.28, 3.2.2.3 | YALI0F03597g and YALI0B13420g and YALI0F30129g | 17482543
y200008: O-succinylhomoserine lyase (elimination) | O-succinyl-L-homoserine => 2-oxobutanoate + ammonium + succinate | cytoplasm | 2.5.1.48 | YALI0C22088g or YALI0D17402g | -
y300068: L-Serine hydro-lyase | L-serine => H2O + dehydroalanine | cytoplasm | 4.3.1.17 | YALI0E10307g or YALI0B16214g | -

Genes: YALI0D16797g, YALI0A14498g, YALI0E08360g, YALI0E20977g, YALI0E28787g, YALI0F19910g, YALI0D01265g, YALI0B13420g, YALI0E12683g, YALI0F11759g, YALI0E20361g, YALI0D11704g, YALI0B02178g, YALI0F29337g, YALI0D13596g, YALI0D00605g, YALI0E09108g, YALI0F05874g, YALI0D17402g, YALI0D25168g, YALI0E30129g, YALI0C17831g, YALI0F25641g, YALI0D01089g, YALI0E00836g, YALI0E10307g, YALI0D16753g, YALI0E14190g, YALI0B14509g, YALI0F03597g, YALI0F30129g, YALI0E04763g, YALI0E33143g, YALI0C22088g, YALI0B16214g